One subsystem of SRR9220658.asm1 (Gibbons-Lab/2021_microbiome_course_data), a genome-scale metabolic model of an organism or community that the file does not name: 15 reactions and 26 genes.
The model file names no subsystems; reactions are grouped by the subsystem or pathway that their identifiers have in BiGG, VMH, KEGG or MetaCyc, so a group may be only a fragment of its pathway.

1. Glucose 6-phosphate dehydrogenase, EC 1.1.1.363, 1.1.1.49
   D-Glucose 6-phosphate + NADP+ <=> 6-phospho-D-glucono-1,5-lactone + H+ + NADPH  (cytosol)
   Genes: k141_93_244
   Rhea 15841, 15842; KEGG R00835; MetaNetX MNXR99907

2. 6-phosphogluconolactonase, EC 3.1.1.31
   6-phospho-D-glucono-1,5-lactone + H2O => 6-Phospho-D-gluconate + H+  (cytosol)
   Genes: k141_118_67 or k141_40_39 or k141_93_244
   Rhea 12556, 12557; KEGG R02035; MetaNetX MNXR102539

3. 6-phosphogluconate dehydratase, EC 4.2.1.12
   6-Phospho-D-gluconate => 2-Dehydro-3-deoxy-D-gluconate 6-phosphate + H2O  (cytosol)
   Genes: k141_184_73 or k141_93_243 or k141_93_40
   Rhea 17277, 17278; KEGG R02036; MetaNetX MNXR97898

4. 2-dehydro-3-deoxy-phosphogluconate aldolase, EC 4.1.2.14, 4.1.2.55
   2-Dehydro-3-deoxy-D-gluconate 6-phosphate => Glyceraldehyde 3-phosphate + Pyruvate  (cytosol)
   Genes: k141_82_29 or k141_93_242
   Rhea 17089, 17090; KEGG R05605; MetaNetX MNXR97897

5. Transaldolase, EC 2.2.1.2
   Glyceraldehyde 3-phosphate + Sedoheptulose 7-phosphate <=> D-Erythrose 4-phosphate + D-Fructose 6-phosphate  (cytosol)
   Genes: k141_146_45 or k141_167_117 or k141_168_175
   Rhea 17053, 17054; KEGG R01827; MetaNetX MNXR104715

6. Sedoheptulose 1,7-bisphosphate D-glyceraldehyde-3-phosphate-lyase, EC 4.1.2.13
   Sedoheptulose 1,7-bisphosphate <=> Dihydroxyacetone phosphate + D-Erythrose 4-phosphate  (cytosol)
   Genes: k141_123_124 or k141_145_58 or k141_63_47 or k141_96_157
   Rhea 30167, 30168; KEGG R01829; MetaNetX MNXR99461

7. Transketolase, EC 2.2.1.1
   D-Erythrose 4-phosphate + D-Xylulose 5-phosphate <=> D-Fructose 6-phosphate + Glyceraldehyde 3-phosphate  (cytosol)
   Genes: k141_145_43 or k141_146_44
   Rhea 27626, 27627; KEGG R01830; MetaNetX MNXR104869

8. Transketolase, EC 2.2.1.1
   Alpha-D-Ribose 5-phosphate + D-Xylulose 5-phosphate <=> Glyceraldehyde 3-phosphate + Sedoheptulose 7-phosphate  (cytosol)
   Genes: k141_145_43 or k141_146_44
   MetaNetX MNXR104868

9. Phosphofructokinase (s7p), EC 2.7.1.11
   ATP + Sedoheptulose 7-phosphate => ADP + H+ + Sedoheptulose 1,7-bisphosphate  (cytosol)
   Genes: k141_167_83
   Rhea 31443, 31444; KEGG R01843; MetaNetX MNXR102510

10. Sedoheptulose-bisphosphatase, EC 3.1.3.11, 3.1.3.37
   H2O + Sedoheptulose 1,7-bisphosphate => Phosphate + Sedoheptulose 7-phosphate  (cytosol)
   Genes: k141_167_92
   Rhea 17461, 17462; KEGG R01845; MetaNetX MNXR104279

11. Phosphogluconate dehydrogenase, EC 1.1.1.351, 1.1.1.44
   6-Phospho-D-gluconate + NADP+ => CO2 + NADPH + D-Ribulose 5-phosphate  (cytosol)
   Genes: k141_123_110 or k141_21_28
   Rhea 10116, 10117; KEGG R01528; MetaNetX MNXR100389

12. Ribulose 5-phosphate 3-epimerase, EC 5.1.3.1
   D-Ribulose 5-phosphate <=> D-Xylulose 5-phosphate  (cytosol)
   Genes: k141_19_15 or k141_63_171
   Rhea 13677, 13678; KEGG R01529; MetaNetX MNXR104083

13. Ribose-5-phosphate isomerase, EC 5.3.1.6
   Alpha-D-Ribose 5-phosphate <=> D-Ribulose 5-phosphate  (cytosol)
   Genes: k141_145_73 or k141_169_81
   MetaNetX MNXR104084

14. Glucose 6 phosphate isomerase, EC 5.1.3.15, 5.3.1.9
   D-Glucose 6-phosphate <=> Beta D glucose 6 phosphate  (cytosol)
   Genes: k141_169_21
   MetaNetX MNXR99909

15. Beta-D-Glucose-6-phosphate NADP+ 1-oxoreductase, EC 1.1.1.363, 1.1.1.49
   Beta D glucose 6 phosphate + NADP+ => 6-phospho-D-glucono-1,5-lactone + H+ + NADPH  (cytosol)
   Genes: k141_93_244
   KEGG R02736; MetaNetX MNXR99903

Genes: k141_82_29, k141_93_242, k141_184_73, k141_93_243, k141_93_40, k141_123_124, k141_145_58, k141_63_47, k141_96_157, k141_93_244, k141_169_21, k141_123_110, k141_21_28, k141_167_83, k141_118_67, k141_40_39, k141_19_15, k141_63_171, k141_145_73, k141_169_81, k141_167_92, k141_146_45, k141_167_117, k141_168_175, k141_145_43, k141_146_44

Subsystem: Pentose phosphate pathway